MEint2297 (celawson87/reverseEcology): Cysteine and methionine metabolism
Organism: an organism or community that the file does not name
12 reactions and 11 genes.
The model file names no subsystems; reactions are grouped by the subsystem or pathway that their identifiers have in BiGG, VMH, KEGG or MetaCyc, so a group may be only a fragment of its pathway.

- H2S + O-Acetyl-L-homoserine → H+ + Acetate + Homocysteine in the cytosol. O-Acetyl-L-homoserine acetate-lyase (adding methanethiol) (EC 2.5.1.49, 4.2.99.10), encoded by MEint2297_CDS_2594 or MEint2297_CDS_1779.
- L-Cysteine + O-Acetyl-L-homoserine ⇌ Cystathionine + Acetate in the cytosol. O-Acetyl-L-homoserine succinate-lyase (adding cysteine) (EC 2.5.1.48), encoded by MEint2297_CDS_1886.
- 5-Methyltetrahydrofolate + Homocysteine ⇌ Tetrahydrofolate + L-Methionine in the cytosol. 5-Methyltetrahydrofolate:L-homocysteine S-methyltransferase (EC 2.1.1.13), encoded by MEint2297_CDS_2270.
- H2O + ATP + L-Methionine → PPi + Phosphate + S-Adenosyl-L-methionine in the cytosol. ATP:L-methione S-adenosyltransferase (EC 2.5.1.6), encoded by MEint2297_CDS_1381.
- H2O + L-Methionine + trdox ⇌ L-Methionine S-oxide + trdrd in the cytosol. L-methionine:oxidized-thioredoxin S-oxidoreductase (EC 1.8.4.13, 1.8.4.14), encoded by MEint2297_CDS_522.
- O-Acetyl-L-homoserine + H2S2O3 + trdrd → Sulfite + trdox + Acetate + Homocysteine in the cytosol. O-Acetyl-L-homoserine acetate-lyase (adding methanethiol), encoded by MEint2297_CDS_2594 or MEint2297_CDS_1779.
- S-Adenosyl-homocysteine + H2O ⇌ Adenosine + Homocysteine in the cytosol. S-Adenosyl-L-homocysteine hydrolase (EC 3.3.1.1), encoded by MEint2297_CDS_1901.
- O-Acetyl-L-serine + H2S → L-Cysteine + H+ + Acetate in the cytosol. O3-Acetyl-L-serine acetate-lyase (adding hydrogen sulfide) (EC 2.5.1.47, 2.5.1.65), encoded by MEint2297_CDS_1690.
- H+ + 5-Methylthioadenosine + Phosphate ⇌ Adenine + methylthioribose-1-phosphate in the cytosol. 5'-Methylthioadenosine:orthophosphate (EC 2.4.2.28), encoded by MEint2297_CDS_2265 or MEint2297_CDS_1997.
- methylthioribose-1-phosphate ⇌ methylthioribulose-1-phosphate in the cytosol. 5-Methylthio-5-deoxy-D-ribose-1-phosphate ketol-isomerase (EC 5.3.1.23), encoded by MEint2297_CDS_1714.
- O-Succinyl-L-homoserine + H2O → H+ + NH3 + 2-Oxobutyrate + Succinate in the cytosol. O-Succinyl-L-homoserine succinate-lyase (adding cysteine) (EC 2.5.1.48, 4.3.1.-), encoded by MEint2297_CDS_1886.
- H2S + O-Succinyl-L-homoserine → H+ + Succinate + Homocysteine in the cytosol. O-Succinyl-L-homoserine succinate-lyase (adding cysteine) (EC 2.5.1.-, 2.5.1.48), encoded by MEint2297_CDS_2594 or MEint2297_CDS_1779.